Phenylalanine, tyrosine and tryptophan biosynthesis in Clostridium sp. C105KSO15
Subsystem of 1776047.0 (lanl/friendlyNets), a genome-scale metabolic model of Clostridium sp. C105KSO15. It holds 21 reactions and 19 genes.
The model file names no subsystems; reactions are grouped by the subsystem or pathway that their identifiers have in BiGG, VMH, KEGG or MetaCyc, so a group may be only a fragment of its pathway.

- Shikimate + ATP => 3-phosphoshikimate + ADP + H+ in the cytosol. ATP:shikimate 3-phosphotransferase (EC 2.7.1.71), encoded by WP_089991215.1 or WP_089987465.1.
- Phosphoenolpyruvate + 3-phosphoshikimate <=> Phosphate + 5-O--1-Carboxyvinyl-3-phosphoshikimate in the cytosol. Phosphoenolpyruvate:3-phosphoshikimate 5-O-(1-carboxyvinyl)-transferase (EC 2.5.1.19), encoded by WP_089994851.1.
- 5-O--1-Carboxyvinyl-3-phosphoshikimate => Phosphate + Chorismate in the cytosol. 5-O-(1-Carboxyvinyl)-3-phosphoshikimate phosphate-lyase (chorismate-forming) (EC 4.2.3.5), encoded by WP_089989472.1.
- Chorismate + L-Glutamine => Anthranilate + Pyruvate + L-Glutamate + H+ in the cytosol. Chorismate pyruvate-lyase (amino-accepting) (EC 4.1.3.27), encoded by WP_089988674.1 and WP_089988675.1.
- Anthranilate + PRPP => PPi + H+ + N-5-phosphoribosyl-anthranilate in the cytosol. N-(5-Phospho-D-ribosyl)anthranilate:pyrophosphate phosphoribosyl-transferase (EC 2.4.2.18), encoded by WP_089988677.1.
- N-5-phosphoribosyl-anthranilate <=> 1-(2-carboxyphenylamino)-1-deoxyribulose 5-phosphate in the cytosol. N-(5-Phospho-beta-D-ribosyl)anthranilate ketol-isomerase (EC 5.3.1.24), encoded by WP_089988681.1.
- H+ + 1-(2-carboxyphenylamino)-1-deoxyribulose 5-phosphate => H2O + CO2 + Indoleglycerol phosphate in the cytosol. 1-(2-Carboxyphenylamino)-1-deoxy-D-ribulose-5-phosphate carboxy-lyase(cyclizing) (EC 4.1.1.48), encoded by WP_089988679.1.
- Indoleglycerol phosphate <=> Glyceraldehyde3-phosphate + indol in the cytosol. (1S,2R)-1-C-(indol-3-yl)glycerol 3-phosphate D-glyceraldehyde-3-phosphate-lyase (EC 4.1.2.8, 4.2.1.20), encoded by WP_089988683.1 and (WP_089988077.1 or WP_089988684.1).
- L-Serine + indol => L-Tryptophan + H2O in the cytosol. L-serine hydro-lyase (adding indole; L-tryptophan-forming) (EC 4.2.1.122, 4.2.1.20), encoded by WP_089988683.1 and (WP_089988077.1 or WP_089988684.1).
- Chorismate => Prephenate in the cytosol. Chorismate pyruvatemutase (EC 5.4.99.5), encoded by WP_089993500.1 or WP_089987465.1 or WP_089993500.1.
- Prephenate + NAD => p-hydroxyphenylpyruvate + NADH + CO2 in the cytosol. Prephenate:NAD+ oxidoreductase(decarboxylating) (EC 1.3.1.12), encoded by WP_089994851.1 or WP_089994854.1.
- NADP + Prephenate => NADPH + CO2 + p-hydroxyphenylpyruvate in the cytosol. Prephenate:NADP+ oxidoreductase(decarboxylating) (EC 1.3.1.13), encoded by WP_089994854.1.
- H+ + Prephenate => Phenylpyruvate + H2O + CO2 in the cytosol. prephenate hydro-lyase (decarboxylating; phenylpyruvate-forming) (EC 4.2.1.51, 4.2.1.91), encoded by WP_089993500.1 or WP_089987465.1 or WP_089993500.1.
- NH3 + Chorismate => H2O + Pyruvate + H+ + Anthranilate in the cytosol. chorismate pyruvate-lyase (amino-accepting; anthranilate-forming) (EC 4.1.3.27), encoded by WP_089988674.1 and WP_089988675.1.
- NADP + Shikimate <=> 3-Dehydroshikimate + NADPH + H+ in the cytosol. Shikimate:NADP+ 3-oxidoreductase (EC 1.1.1.25, 1.1.1.282), encoded by WP_089987479.1.
- NAD + Shikimate <=> NADH + H+ + 3-Dehydroshikimate in the cytosol. shikimate:NAD+ 3-oxidoreductase (EC 1.1.1.-, 1.1.1.282), encoded by WP_089987479.1.
- Quinate + NAD <=> NADH + H+ + 5-Dehydroquinate in the cytosol. L-quinate:NAD+ 3-oxidoreductase (EC 1.1.1.24, 1.1.1.282), encoded by WP_089987479.1.
- 5-Dehydroquinate => H2O + 3-Dehydroshikimate in the cytosol. 3-Dehydroquinate hydro-lyase (EC 4.2.1.10), encoded by WP_089992965.1.
- NADP + Quinate <=> NADPH + H+ + 5-Dehydroquinate in the cytosol. L-quinate:NADP+ 3-oxidoreductase (EC 1.1.1.282), encoded by WP_089987479.1.
- H2O + Phosphoenolpyruvate + D-Erythrose4-phosphate => Phosphate + DAHP in the cytosol. Phosphoenolpyruvate:D-erythrose-4-phosphate C-(1-carboxyvinyl)transferase (phosphate hydrolysing, 2-carboxy-2-oxoethyl-forming) (EC 2.5.1.54, 4.1.2.15), encoded by WP_089995320.1 and WP_089994857.1.
- DAHP => 5-Dehydroquinate + Phosphate in the cytosol. 2-Dehydro-3-deoxy-D-arabino-heptonate 7-phosphate phosphate-lyase (cyclyzing) (EC 4.2.3.4), encoded by WP_089993397.1.